One subsystem of Path2Models BMID000000142072, a genome-scale metabolic model of Streptococcus gallolyticus (strain ATCC 43143 / F-1867): 2 reactions and 1 gene.
The model assigns no subsystems; reactions are grouped by the KEGG pathway of their KEGG reaction, so a group may be only a fragment of its pathway. Arrows are two-way because the pipeline did not curate directions.

1. 1-hydroxymethylnaphthalene:NAD+ oxidoreductase, EC 1.1.1.1
   H(+) + NADH(2-) + 1-naphthaldehyde <-> (1-naphthyl)methanol + NAD(+)  (intracellular)
   Genes: SGGB_0262

2. (2-naphthyl)methanol:NAD+ oxidoreductase, EC 1.1.1.1, 1.1.1.90
   H(+) + NADH(2-) + 2-naphthaldehyde <-> (2-naphthyl)methanol + NAD(+)  (intracellular)
   Genes: SGGB_0262

Subsystem: Naphthalene degradation